Cardiolipin Biosynthesis CL(22:6(4Z,7Z,10Z,13Z,16Z,19Z)/16:1(9Z)/18:4(6Z,9Z,12Z,15Z)/22:5(7Z,10Z,13Z,16Z,19Z)) (SMP0237203)

Organism: Homo sapiens
Category: Metabolite Pathway / Metabolic

Description
Cardiolipin (CL) is an important component of the inner mitochondrial membrane where it constitutes about 20% of the total lipid composition. It is essential for the optimal function of numerous enzymes that are involved in mitochondrial energy metabolism (Wikipedia). Cardiolipin biosynthesis occurs mainly in the mitochondria, but there also exists an alternative synthesis route for CDP-diacylglycerol that takes place in the endoplasmic reticulum. This second route may supplement this pathway. All membrane-localized enzymes are coloured dark green in the image. First, dihydroxyacetone phosphate (or glycerone phosphate) from glycolysis is used by the cytosolic enzyme glycerol-3-phosphate dehydrogenase [NAD(+)] to synthesize sn-glycerol 3-phosphate. Second, the mitochondrial outer membrane enzyme glycerol-3-phosphate acyltransferase esterifies an acyl-group to the sn-1 position of sn-glycerol 3-phosphate to form 1-acyl-sn-glycerol 3-phosphate (lysophosphatidic acid or LPA). Third, the enzyme 1-acyl-sn-glycerol-3-phosphate acyltransferase converts LPA into phosphatidic acid (PA or 1,2-diacyl-sn-glycerol 3-phosphate) by esterifying an acyl-group to the sn-2 position of the glycerol backbone. PA is then transferred to the inner mitochondrial membrane to continue cardiolipin synthesis. Fourth, magnesium-dependent phosphatidate cytidylyltransferase catalyzes the conversion of PA into CDP-diacylglycerol. Fifth, CDP-diacylglycerol--glycerol-3-phosphate 3-phosphatidyltransferase synthesizes phosphatidylglycerophosphate (PGP). Sixth, phosphatidylglycerophosphatase and protein-tyrosine phosphatase dephosphorylates PGP to form phosphatidylglycerol (PG). Last, cardiolipin synthase catalyzes the synthesis of cardiolipin by transferring a phosphatidyl group from a second CDP-diacylglycerol to PG. It requires a divalent metal cation cofactor.

Reactions among these elements
1. Dihydroxyacetone phosphate + NADH => Glycerol 3-phosphate + NAD; catalysed by Glycerol-3-phosphate dehydrogenase [NAD(+)], cytoplasmic (GPD1)
2. Docosahexaenoyl-CoA + Glycerol 3-phosphate => Coenzyme A + LysoPA(22:6(4Z,7Z,10Z,13Z,16Z,19Z)/0:0); catalysed by Glycerol-3-phosphate acyltransferase (GPAM)
3. LysoPA(22:6(4Z,7Z,10Z,13Z,16Z,19Z)/0:0) + Palmitoleyl-CoA => PA(22:6(4Z,7Z,10Z,13Z,16Z,19Z)/16:1(9Z)) + Coenzyme A; catalysed by 1-Acyl-sn-glycerol-3-phosphate acyltransferase epsilon (AGPAT5)
4. Cytidine triphosphate + PA(22:6(4Z,7Z,10Z,13Z,16Z,19Z)/16:1(9Z)) => Pyrophosphate + CDP-DG(22:6(4Z,7Z,10Z,13Z,16Z,19Z)/16:1(9Z)); catalysed by Phosphatidate cytidylyltransferase 2 (CDS2)
5. CDP-DG(22:6(4Z,7Z,10Z,13Z,16Z,19Z)/16:1(9Z)) + Glycerol 3-phosphate => PGP(22:6(4Z,7Z,10Z,13Z,16Z,19Z)/16:1(9Z)) + Cytidine monophosphate; catalysed by CDP-diacylglycerol--glycerol-3-phosphate 3-phosphatidyltransferase, mitochondrial (PGS1)

Proteins
Glycerol-3-phosphate dehydrogenase [NAD(+)], cytoplasmic (GPD1, P21695); 1-Acyl-sn-glycerol-3-phosphate acyltransferase epsilon (AGPAT5, Q9NUQ2); Phosphatidate cytidylyltransferase 2 (CDS2, O95674); CDP-diacylglycerol--glycerol-3-phosphate 3-phosphatidyltransferase, mitochondrial (PGS1, Q32NB8); Phosphatidylglycerophosphatase and protein-tyrosine phosphatase 1 (PTPMT1, Q8WUK0); Cardiolipin synthase (CRLS1, Q9UJA2); Glycerol-3-phosphate acyltransferase

Genes in the diagram
GPAM

Metabolites
CDP-DG(22:6(4Z,7Z,10Z,13Z,16Z,19Z)/16:1(9Z)); Coenzyme A; Cytidine monophosphate; Cytidine triphosphate; Dihydroxyacetone phosphate; Docosahexaenoyl-CoA; Glycerol 3-phosphate; Hydrogen Ion; LysoPA(22:6(4Z,7Z,10Z,13Z,16Z,19Z)/0:0); NAD; NADH; PA(22:6(4Z,7Z,10Z,13Z,16Z,19Z)/16:1(9Z)); Palmitoleyl-CoA; PG(16:0/16:0); PGP(22:6(4Z,7Z,10Z,13Z,16Z,19Z)/16:1(9Z)); Phosphate; Pyrophosphate; Water

References
PMID 16678169, PMID 21173190, PMID 22409430, PMID 18238778, PMID 16460752, PMID 24549054, PMID 7772607, PMID 14702039, PMID 17974005